phytyl diphosphate biosynthesis in Corynebacterium argentoratense DSM 44202
Subsystem of 1348662.3 (emmamglass/PATHGENN), a genome-scale metabolic model of Corynebacterium argentoratense DSM 44202. It holds 3 reactions and 1 gene.
The model file names no subsystems; reactions are grouped by the subsystem or pathway that their identifiers have in BiGG, VMH, KEGG or MetaCyc, so a group may be only a fragment of its pathway.
The model names genes by KEGG entries, such as hha:Hhal_1602. These are probably homologs, not this organism's own genes.

1. RXN-7658, EC 1.3.1.-
   NADPH + H+ + Geranylgeranyl diphosphate <-> Dihydrogeranylgeranyl diphosphate + NADP  (cytosol)
   Genes: hha:Hhal_1602

2. RXN-7659, EC 1.3.1.-
   NADPH + H+ + Dihydrogeranylgeranyl diphosphate <-> NADP + Tetrahydrogeranylgeranyl diphosphate  (cytosol)
   Genes: hha:Hhal_1602

3. RXN-7660, EC 1.3.1.-
   Tetrahydrogeranylgeranyl diphosphate + NADPH + H+ <-> Phytyl diphosphate + NADP  (cytosol)
   Genes: hha:Hhal_1602